filtered-Reactions.tbl (DriesClose/Validation-PaRMMoSaHN): 2-methyl-branched fatty acid beta-oxidation
Organism: an organism or community that the file does not name
40 reactions and 8 genes.

1. Succinyl-CoA:acetyl-CoA C-acyltransferase, EC 2.3.1.9, 2.3.1.16
   CoA + 3-Oxoadipyl-CoA → Acetyl-CoA + Succinyl-CoA  (cytosol)
   Genes: HFBJIN_02335 or HFBJIN_18645

2. acetyl-CoA:propanoyl-CoA 2-C-acetyltransferase, EC 2.3.1.9, 2.3.1.16
   Acetyl-CoA + Propionyl-CoA ⇌ CoA + 2-Methylacetoacetyl-CoA  (cytosol)
   Genes: HFBJIN_02335 or HFBJIN_18645

3. butanoyl-CoA:acetyl-CoA C-butanoyltransferase, EC 2.3.1.9, 2.3.1.16
   Acetyl-CoA + Butyryl-CoA ⇌ CoA + 3-Oxohexanoyl-CoA  (cytosol)
   Genes: HFBJIN_02335 or HFBJIN_18645

4. (S)-Hydroxyhexanoyl-CoA:NAD+ oxidoreductase, EC 1.1.1.35
   NAD + (S)-Hydroxyhexanoyl-CoA ⇌ H+ + NADH + 3-Oxohexanoyl-CoA  (cytosol)
   Genes: HFBJIN_01740

5. Octanoyl-CoA:acetyl-CoA C-acyltransferase, EC 2.3.1.9, 2.3.1.16
   Acetyl-CoA + Octanoyl-CoA ⇌ CoA + 3-Oxodecanoyl-CoA  (cytosol)
   Genes: HFBJIN_02335 or HFBJIN_18645

6. (S)-Hydroxydecanoyl-CoA:NAD+ oxidoreductase, EC 1.1.1.35
   NAD + (S)-Hydroxydecanoyl-CoA ⇌ H+ + NADH + 3-Oxodecanoyl-CoA  (cytosol)
   Genes: HFBJIN_01740

7. myristoyl-CoA:acetylCoA C-myristoyltransferase, EC 2.3.1.9, 2.3.1.16
   Acetyl-CoA + Myristoyl-CoA ⇌ CoA + 3-Oxopalmitoyl-CoA  (cytosol)
   Genes: HFBJIN_02335 or HFBJIN_18645

8. (S)-3-Hydroxyhexadecanoyl-CoA:NAD+ oxidoreductase, EC 1.1.1.35
   NAD + (S)-3-Hydroxyhexadecanoyl-CoA ⇌ H+ + NADH + 3-Oxopalmitoyl-CoA  (cytosol)
   Genes: HFBJIN_01740

9. Decanoyl-CoA:acetyl-CoA C-acyltransferase, EC 2.3.1.9, 2.3.1.16
   Acetyl-CoA + Decanoyl-CoA ⇌ CoA + 3-Oxododecanoyl-CoA  (cytosol)
   Genes: HFBJIN_02335 or HFBJIN_18645

10. (S)-3-Hydroxydodecanoyl-CoA:NAD+ oxidoreductase, EC 1.1.1.35
   NAD + (S)-3-Hydroxydodecanoyl-CoA ⇌ H+ + NADH + 3-Oxododecanoyl-CoA  (cytosol)
   Genes: HFBJIN_01740

11. Hexanoyl-CoA:acetyl-CoA C-acyltransferase, EC 2.3.1.9, 2.3.1.16
   Acetyl-CoA + Hexanoyl-CoA ⇌ CoA + 3-Oxooctanoyl-CoA  (cytosol)
   Genes: HFBJIN_02335 or HFBJIN_18645

12. (S)-Hydroxyoctanoyl-CoA:NAD+ oxidoreductase, EC 1.1.1.35
   NAD + (S)-Hydroxyoctanoyl-CoA ⇌ H+ + NADH + 3-Oxooctanoyl-CoA  (cytosol)
   Genes: HFBJIN_01740

13. rxn03796, EC 2.3.1.9, 2.3.1.16
   CoA + Benzoyl acetyl-CoA ⇌ H+ + Acetyl-CoA + Benzoyl-CoA  (cytosol)
   Genes: HFBJIN_02335 or HFBJIN_18645

14. Acyl-CoA:acetyl-CoA C-acyltransferase, EC 2.3.1.9, 2.3.1.16
   Acetyl-CoA + Acyl-CoA ⇌ CoA + 3-Oxoacyl-CoA  (cytosol)
   Genes: HFBJIN_02335 or HFBJIN_18645

15. (3S)-3-Hydroxyacyl-CoA:NAD+ oxidoreductase, EC 1.1.1.35
   NAD + (S)-3-Hydroxyacyl-CoA ⇌ H+ + NADH + 3-Oxoacyl-CoA  (cytosol)
   Genes: HFBJIN_01740

16. Lauroyl-CoA:acetyl-CoA C-acyltransferase, EC 2.3.1.9, 2.3.1.16
   Acetyl-CoA + Lauroyl-CoA ⇌ CoA + 3-Oxotetradecanoyl-CoA  (cytosol)
   Genes: HFBJIN_02335 or HFBJIN_18645

17. (S)-3-Hydroxytetradecanoyl-CoA:NAD+ oxidoreductase, EC 1.1.1.35
   H+ + NADH + 3-Oxotetradecanoyl-CoA → NAD + (S)-3-Hydroxytetradecanoyl-CoA  (cytosol)
   Genes: HFBJIN_01740

18. rxn07681, EC 2.3.1.9, 2.3.1.16
   Acetyl-CoA + OPC6-CoA ⇌ CoA + 3-Oxo-OPC8-CoA  (cytosol)
   Genes: HFBJIN_02335 or HFBJIN_18645

19. rxn07680, EC 1.1.1.35
   NAD + 3-Hydroxy-OPC8-CoA ⇌ H+ + NADH + 3-Oxo-OPC8-CoA  (cytosol)
   Genes: HFBJIN_01740

20. rxn07685, EC 2.3.1.9, 2.3.1.16
   Acetyl-CoA + OPC4-CoA ⇌ CoA + 3-Oxo-OPC6-CoA  (cytosol)
   Genes: HFBJIN_02335 or HFBJIN_18645

21. rxn07684, EC 1.1.1.35
   NAD + 3-Hydroxy-OPC6-CoA ⇌ H+ + NADH + 3-Oxo-OPC6-CoA  (cytosol)
   Genes: HFBJIN_01740

22. rxn07689, EC 2.3.1.9, 2.3.1.16
   Acetyl-CoA + (+)-7-Isojasmonic acid CoA ⇌ CoA + 3-Oxo-OPC4-CoA  (cytosol)
   Genes: HFBJIN_02335 or HFBJIN_18645

23. rxn07688, EC 1.1.1.35
   NAD + 3-Hydroxy-OPC4-CoA ⇌ H+ + NADH + 3-Oxo-OPC4-CoA  (cytosol)
   Genes: HFBJIN_01740

24. rxn07727, EC 2.3.1.9, 2.3.1.16
   Acetyl-CoA + (4Z,7Z,10Z,13Z,16Z,19Z)-Docosahexaenoyl-CoA ⇌ CoA + (6Z,9Z,12Z,15Z,18Z,21Z)-3-Oxotetracosahexa-6,9,12,15,18,21-enoyl-CoA  (cytosol)
   Genes: HFBJIN_02335 or HFBJIN_18645

25. rxn07743, EC 2.3.1.9, 2.3.1.16
   Acetyl-CoA + (4Z,7Z,10Z,13Z,16Z)-Docosapentaenoyl-CoA ⇌ CoA + (6Z,9Z,12Z,15Z,18Z)-3-Oxotetracosapenta-6,9,12,15,18-enoyl-CoA  (cytosol)
   Genes: HFBJIN_02335 or HFBJIN_18645

26. 7-methyl-3-oxo-6-octenoyl-CoA:acetyl-CoA C-acyltransferase, EC 2.3.1.9, 2.3.1.16
   CoA + 7-Methyl-3-oxo-6-octenoyl-CoA ⇌ Acetyl-CoA + 5-Methylhex-4-enoyl-CoA  (cytosol)
   Genes: HFBJIN_02335 or HFBJIN_18645

27. 3-methylcrotonyl-CoA:acetyl-CoA C-acyltransferase, EC 2.3.1.9, 2.3.1.16
   CoA + 5-Methyl-3-oxo-4-hexenoyl-CoA ⇌ H+ + Acetyl-CoA + Dimethylacryloyl-CoA  (cytosol)
   Genes: HFBJIN_02335 or HFBJIN_18645

28. Butanoate:CoA ligase (AMP-forming), EC 6.2.1.3
   ATP + CoA + Butyrate → PPi + H+ + AMP + Butyryl-CoA  (cytosol)

29. (S)-3-Hydroxybutanoyl-CoA:NAD+ oxidoreductase, EC 1.1.1.35
   NAD + (S)-3-Hydroxybutyryl-CoA ⇌ H+ + NADH + Acetoacetyl-CoA  (cytosol)
   Genes: HFBJIN_01740

30. 2-methyl-branched-chain-acyl-CoA:NAD+ 2-oxidoreductase, EC 1.3.8.5, 1.3.1.52
   H+ + NADH + Tiglyl-CoA → NAD + 2-Methylbutyryl-CoA  (cytosol)
   Genes: HFBJIN_01725 or HFBJIN_10560 or HFBJIN_14920 or HFBJIN_23090 or HFBJIN_26130

31. 3alpha,7alpha,24-trihydroxy-5beta-cholestanoyl-CoA:NAD+ oxidoreductase, EC 1.1.1.35
   NAD + 3alpha,7alpha,24-Trihydroxy-5beta-cholestanoyl-CoA ⇌ H+ + NADH + 3alpha,7alpha-Dihydroxy-5beta-24-oxocholestanoyl-CoA  (cytosol)
   Genes: HFBJIN_01740

32. acetyl-CoA C-acyltransferase, putative / 3-ketoacyl-CoA thiolase, putative, EC 2.3.1.9, 2.3.1.16
   CoA + 3alpha,7alpha-Dihydroxy-5beta-24-oxocholestanoyl-CoA → Propionyl-CoA + Chenodeoxyglycocholoyl-CoA  (cytosol)
   Genes: HFBJIN_02335 or HFBJIN_18645

33. 3alpha,7alpha,12alpha,24-tetrahydroxy-5beta-cholestanoyl-CoA:NAD+ oxidoreductase, EC 1.1.1.35
   NAD + 3alpha,7alpha,12alpha,24-Tetrahydroxy-5beta-cholestanoyl-CoA ⇌ H+ + NADH + 3alpha,7alpha,12alpha-Trihydroxy-5beta-24-oxocholestanoyl-CoA  (cytosol)
   Genes: HFBJIN_01740

34. 3alpha,7alpha,12alpha,24-tetrahydroxy-5beta-cholestanoyl-CoA:NAD+ oxidoreductase, EC 1.1.1.35
   NAD + (24R,25R)-3alpha,7alpha,12alpha,24-Tetrahydroxy-5beta-cholestan-26- oyl-CoA ⇌ H+ + NADH + 3alpha,7alpha,12alpha-Trihydroxy-5beta-24-oxocholestanoyl-CoA  (cytosol)
   Genes: HFBJIN_01740

35. (3S)-3-Hydroxyacyl-CoA:NAD+ oxidoreductase, EC 1.1.1.35
   NAD + (Hydroxymethylphenyl)succinyl-CoA ⇌ H+ + NADH + Benzoylsuccinyl-CoA  (cytosol)
   Genes: HFBJIN_01740

36. (S)-3-hydroxyacyl-CoA:NAD+ oxidoreductase, EC 1.1.1.35
   H+ + NADH + 3-Oxoadipyl-CoA → NAD + (3S)-3-Hydroxyadipyl-CoA  (cytosol)
   Genes: HFBJIN_01740

37. 3-hydroxy-5-methylhex-4-enoyl-CoA:NAD+ oxidoreductase, EC 1.1.1.35
   NAD + 3-Hydroxy-5-methylhex-4-enoyl-CoA ⇌ H+ + NADH + 5-Methyl-3-oxo-4-hexenoyl-CoA  (cytosol)
   Genes: HFBJIN_01740

38. 3-hydroxyacyl-CoA dehydrogenase (3-oxooctadecanoyl-CoA), EC 1.1.1.35
   NAD + (S)-3-Hydroxyoctadecanoyl-CoA → H+ + NADH + 3-Oxostearoyl-CoA  (cytosol)
   Genes: HFBJIN_01740

39. 3-ketoacyl-CoA thiolase, EC 2.3.1.9, 2.3.1.16
   CoA + 3-Oxostearoyl-CoA → H+ + Acetyl-CoA + Palmitoyl-CoA  (cytosol)
   Genes: HFBJIN_02335 or HFBJIN_18645

40. 3-Hydroxy-2-methylpropanoate:NAD+ oxidoreductase, EC 1.1.1.35
   NAD + (2R)-3-hydroxy-2-methylpropanoate ⇌ H+ + NADH + (2S)-2-methyl-3-oxopropanoate  (cytosol)
   Genes: HFBJIN_01740

Genes: HFBJIN_02335, HFBJIN_18645, HFBJIN_01740, HFBJIN_01725, HFBJIN_10560, HFBJIN_14920, HFBJIN_23090, HFBJIN_26130